A KEGG organism pathway
Organism: Prunus dulcis (almond) (Eukaryotes > Plants > Eudicots > Rose family)
Derived from the reference map by orthology, which does not show that the pathway is active here.
Only part of this genome's gene assignments is listed here. (part 13 of 13)

Further reactions
- 5-Hydroxyindoleacetaldehyde <=> 5-Hydroxyindoleacetate. 5-Hydroxyindoleacetaldehyde + NAD+ + H2O <=> 5-Hydroxyindoleacetate + H+ + NADH (R04903, EC 1.2.1.3). Catalysed by aldehyde dehydrogenase (NAD+): 117615857, 117621190, 117625871, 117628407, 117630060, 117633525; aldehyde dehydrogenase family 7 member A1: 117634377.
- 5-Hydroxykynurenamine <=> 5-Hydroxykynurenine. 5-Hydroxykynurenamine + CO2 <=> 5-Hydroxykynurenine (R04909, EC 4.1.1.28). Catalysed by aromatic-L-amino-acid/L-tryptophan decarboxylase: 117621945, 117624086, 117624087, 117624088, 117624265, 117624266, 117626583, 117631996, 117637095.
- L-Selenocysteine <=> L-Selenocystathionine. O-Phosphorylhomoserine + L-Selenocysteine <=> L-Selenocystathionine + Orthophosphate (R04944, EC 2.5.1.48). Catalysed by cystathionine gamma-synthase: 117621388.
- L-Selenocystathionine <=> Selenohomocysteine. L-Selenocystathionine + H2O <=> Selenohomocysteine + Ammonia + Pyruvate (R04941, EC 4.4.1.13). Catalysed by cysteine-S-conjugate beta-lyase: 117634989.
- Selenohomocysteine <=> L-Selenomethionine. Selenohomocysteine + 5-Methyltetrahydropteroyltri-L-glutamate <=> L-Selenomethionine + Tetrahydropteroyltri-L-glutamate (R09365, EC 2.1.1.14). Catalysed by 5-methyltetrahydropteroyltriglutamate--homocysteine methyltransferase: 117631278, 117635711.
- L-Selenomethionine <=> Methaneselenol. L-Selenomethionine + H2O <=> Methaneselenol + Ammonia + 2-Oxobutanoate (R04770, EC 4.4.1.11). Catalysed by methionine-gamma-lyase: 117627712.
- L-Selenomethionine <=> Se-Methylselenomethionine. S-Adenosyl-L-methionine + L-Selenomethionine <=> S-Adenosyl-L-homocysteine + Se-Methylselenomethionine (R04772, EC 2.1.1.12). Catalysed by methionine S-methyltransferase: 117613254.
- L-Selenomethionine <=> Selenomethionyl-tRNA(Met). ATP + L-Selenomethionine + tRNA(Met) <=> AMP + Diphosphate + Selenomethionyl-tRNA(Met) (R04773, EC 6.1.1.10). Catalysed by methionyl-tRNA synthetase: 117615503, 117618551, 117619090, 117620115, 117637899.
- L-Selenocysteine <=> L-Selenocystathionine. O-Succinyl-L-homoserine + L-Selenocysteine <=> L-Selenocystathionine + Succinate (R04946, EC 2.5.1.48). Catalysed by cystathionine gamma-synthase: 117621388.
- GA1 <=> GA2. GA1 + H2O <=> GA2 + D-Galactose (R05112, EC 3.2.1.23). Catalysed by beta-galactosidase: 117621524.
- GA2 <=> Lactosylceramide. GA2 + H2O <=> Lactosylceramide + N-Acetyl-D-galactosamine (R03492, EC 3.2.1.52). Catalysed by hexosaminidase: 117619323, 117619481.
- Guanosine 3'-phosphate <=> Guanosine. Guanosine 3'-phosphate + H2O <=> Guanosine + Orthophosphate (R02148, EC 3.1.3.6). Catalysed by 5'/3'-nucleotidase: 117615607, 117623170, 117633858.
- trans-3-Chloroacrylic acid <=> trans-3-Chloroallyl aldehyde. trans-3-Chloroallyl aldehyde + H2O <=> trans-3-Chloroacrylic acid + 2 H+ (R05237, EC 1.2.1.3). Catalysed by aldehyde dehydrogenase (NAD+): 117615857, 117621190, 117625871, 117628407, 117630060, 117633525.
- trans-3-Chloroallyl aldehyde <=> trans-3-Chloro-2-propene-1-ol. trans-3-Chloro-2-propene-1-ol + NAD+ <=> trans-3-Chloroallyl aldehyde + NADH + H+ (R05233, EC 1.1.1.1). Catalysed by alcohol dehydrogenase: 117627483, 117627849; S-(hydroxymethyl)glutathione dehydrogenase / alcohol dehydrogenase: 117618476, 117636152, 117636442, 117636594.
- cis-3-Chloroacrylic acid <=> cis-3-Chloroallyl aldehyde. cis-3-Chloroallyl aldehyde + H2O <=> cis-3-Chloroacrylic acid + 2 H+ (R05238, EC 1.2.1.3). Catalysed by aldehyde dehydrogenase (NAD+): 117615857, 117621190, 117625871, 117628407, 117630060, 117633525.
- cis-3-Chloroallyl aldehyde <=> cis-3-Chloro-2-propene-1-ol. cis-3-Chloro-2-propene-1-ol + NAD+ <=> cis-3-Chloroallyl aldehyde + NADH + H+ (R05234, EC 1.1.1.1). Catalysed by alcohol dehydrogenase: 117627483, 117627849; S-(hydroxymethyl)glutathione dehydrogenase / alcohol dehydrogenase: 117618476, 117636152, 117636442, 117636594.
- Chloroacetic acid <=> Chloroacetaldehyde. Chloroacetaldehyde + NAD+ + H2O <=> Chloroacetic acid + NADH + H+ (R05286, EC 1.2.1.3). Catalysed by aldehyde dehydrogenase (NAD+): 117615857, 117621190, 117625871, 117628407, 117630060, 117633525.
- cis-2-Chloro-4-carboxymethylenebut-2-en-1,4-olide <=> 2-Chloromaleylacetate. cis-2-Chloro-4-carboxymethylenebut-2-en-1,4-olide + H2O <=> 2-Chloromaleylacetate (R05511, EC 3.1.1.45). Catalysed by carboxymethylenebutenolidase: 117614076, 117614785, 117621179.
- 1-Phosphatidyl-1D-myo-inositol 3,5-bisphosphate <=> 1-Phosphatidyl-1D-myo-inositol 3-phosphate. ATP + 1-Phosphatidyl-1D-myo-inositol 3-phosphate <=> ADP + 1-Phosphatidyl-1D-myo-inositol 3,5-bisphosphate (R05802, EC 2.7.1.150). Catalysed by 1-phosphatidylinositol-3-phosphate 5-kinase: 117620678, 117621763, 117633738, 117636789.
- L-Allothreonine <=> Glycine. L-Allothreonine <=> Glycine + Acetaldehyde (R06171, EC 4.1.2.48). Catalysed by threonine aldolase: 117631292.
- Kaempferol <=> Quercetin. Kaempferol + [Reduced NADPH---hemoprotein reductase] + Oxygen <=> Quercetin + [Oxidized NADPH---hemoprotein reductase] + H2O (R06538, EC 1.14.14.82). Catalysed by flavonoid 3'-monooxygenase: 117627102.
- (-)-Epicatechin <=> Cyanidin. (-)-Epicatechin + 2 NADP+ <=> Cyanidin + 2 NADPH + H+ (R06542, EC 1.3.1.77). Catalysed by anthocyanidin reductase: 117624652.
- Cyanidin <=> Leucocyanidin. Cyanidin + Succinate + CO2 + 2 H2O <=> Leucocyanidin + 2-Oxoglutarate + Oxygen + H+ (R05036, EC 1.14.20.4). Catalysed by anthocyanidin synthase: 117626968.
- Leucocyanidin <=> Taxifolin. Leucocyanidin + NADP+ <=> Taxifolin + NADPH + H+ (R03636, EC 1.1.1.219). Catalysed by bifunctional dihydroflavonol 4-reductase/flavanone 4-reductase: 117615194.
- Leucocyanidin <=> Taxifolin. Leucocyanidin + 2-Oxoglutarate + Oxygen <=> Taxifolin + Succinate + CO2 + H2O (R05723, EC 1.14.20.4). Catalysed by anthocyanidin synthase: 117626968.
- 1-(1-Alkenyl)-sn-glycero-3-phosphoethanolamine <=> O-1-Alk-1-enyl-2-acyl-sn-glycero-3-phosphoethanolamine. O-1-Alk-1-enyl-2-acyl-sn-glycero-3-phosphoethanolamine + H2O <=> 1-(1-Alkenyl)-sn-glycero-3-phosphoethanolamine + Carboxylate (R07379, EC 3.1.1.4). Catalysed by secretory phospholipase A2: 117613017; TAG lipase / steryl ester hydrolase / phospholipase A2 / LPA acyltransferase: 117634052.
- Teasterone <=> Cathasterone. Cathasterone + Oxygen + Reduced acceptor <=> Teasterone + H2O + Acceptor (R07431, EC 1.14.-.-). Catalysed by 3-epi-6-deoxocathasterone 23-monooxygenase: 117636128; 3-epi-6-deoxocathasterone 23-monooxygenase: 117622280.
- Cathasterone <=> 6-Oxocampestanol. 6-Oxocampestanol + Oxygen + NADPH <=> Cathasterone + NADP+ + H2O (R07430, EC 1.14.13.-). Catalysed by steroid 22S-hydroxylase: 117635807.
- Campestanol <=> 6-Deoxocathasterone. Campestanol + Oxygen + [Reduced NADPH---hemoprotein reductase] <=> 6-Deoxocathasterone + [Oxidized NADPH---hemoprotein reductase] + H2O (R07454, EC 1.14.14.178). Catalysed by steroid 22S-hydroxylase: 117635807; steroid 22S-hydroxylase: 117621138, 117622631.
- Typhasterol <=> Castasterone. Typhasterol + NADPH + H+ + Oxygen <=> Castasterone + NADP+ + H2O (R07470, EC 1.14.-.-). Catalysed by typhasterol/6-deoxotyphasterol 2alpha-hydroxylase: 117623464.
- Abscisic acid glucose ester <=> Abscisate. Abscisate + UDP-glucose <=> Abscisic acid glucose ester + UDP (R07575, EC 2.4.1.263). Catalysed by abscisate beta-glucosyltransferase: 117637347, 117638506.
- 4-Fluoromuconolactone <=> 2-Maleylacetate. 4-Fluoromuconolactone + H2O <=> 2-Maleylacetate + Hydrofluoric acid (R08121, EC 3.1.1.45). Catalysed by carboxymethylenebutenolidase: 117614076, 117614785, 117621179.
- 9-cis-Retinol <=> 9-cis-Retinal. 9-cis-Retinol + NADP+ <=> 9-cis-Retinal + NADPH + H+ (R08383, EC 1.1.1.-). Catalysed by retinol dehydrogenase 12: 117631217, 117631218.
- 7(1)-Hydroxychlorophyll a <=> Chlorophyll b. 7(1)-Hydroxychlorophyll a + NAD+ <=> Chlorophyll b + NADH + H+ (R09069, EC 1.1.1.294). Catalysed by chlorophyll(ide) b reductase: 117618713, 117633626.
- Chlorophyll b <=> Chlorophyllide b. Chlorophyllide b + Phytyl diphosphate <=> Chlorophyll b + Diphosphate (R09067, EC 2.5.1.62). Catalysed by chlorophyll/bacteriochlorophyll a synthase: 117632895.
- Chlorophyll b <=> Chlorophyllide b. Chlorophyll b + H2O <=> Chlorophyllide b + Phytol (R09068, EC 3.1.1.14). Catalysed by chlorophyllase: 117614258, 117637301.
- 7(1)-Hydroxychlorophyll a <=> Chlorophyll b. 7(1)-Hydroxychlorophyll a + NADP+ <=> Chlorophyll b + NADPH + H+ (R09070, EC 1.1.1.294). Catalysed by chlorophyll(ide) b reductase: 117618713, 117633626.
- 7(1)-Hydroxychlorophyll a <=> Chlorophyll a. 7(1)-Hydroxychlorophyll a + 2 Reduced ferredoxin + 2 H+ <=> Chlorophyll a + 2 Oxidized ferredoxin + H2O (R09071, EC 1.17.7.2). Catalysed by 7-hydroxymethyl chlorophyll a reductase: 117618556.
- Links Long-chain acyl-CoA and CoA. Long-chain acyl-CoA + H2O <=> Long-chain fatty acid + CoA (R09450, EC 3.1.2.2). Catalysed by acyl-coenzyme A thioesterase 1/2/4: 117619726.
- Leukotriene C4 <=> Leukotriene D4. Leukotriene C4 + H2O <=> Leukotriene D4 + L-Glutamate (R09875, EC 3.4.19.14). Catalysed by gamma-glutamyltranspeptidase / glutathione hydrolase / leukotriene-C4 hydrolase: 117631316, 117633864.
- Linamarin <=> Acetone cyanohydrin. Linamarin + H2O <=> Acetone cyanohydrin + beta-D-Glucose (R10040, EC 3.2.1.21). Catalysed by beta-glucosidase: 117615897, 117617364, 117624535, 117630028, 117630054, 117630080, 117630138, 117630785, 117631057, 117631085, 117636642, 117636891; beta-glucosidase: 117618618, 117618674, 117619788, 117630301, 117630864, 117631141, 117631167, 117631323, 117631361, 117632218, 117633969, 117634249; beta-glucosidase: 117624675, 117626270, 117627723.
- Very-long-chain (3R)-3-hydroxyacyl-CoA <=> Very-long-chain 3-oxoacyl-CoA. Very-long-chain (3R)-3-hydroxyacyl-CoA + NADP+ <=> Very-long-chain 3-oxoacyl-CoA + NADPH + H+ (R10826, EC 1.1.1.330). Catalysed by 17beta-estradiol 17-dehydrogenase / very-long-chain 3-oxoacyl-CoA reductase: 117614526, 117614616, 117614617, 117614994.
- Very-long-chain (3R)-3-hydroxyacyl-CoA <=> Very-long-chain trans-2,3-dehydroacyl-CoA. Very-long-chain (3R)-3-hydroxyacyl-CoA <=> Very-long-chain trans-2,3-dehydroacyl-CoA + H2O (R10827, EC 4.2.1.134). Catalysed by very-long-chain (3R)-3-hydroxyacyl-CoA dehydratase: 117630823, 117631169.
- 1-Phosphatidyl-1D-myo-inositol 3,5-bisphosphate <=> 1-Phosphatidyl-1D-myo-inositol 5-phosphate. 1-Phosphatidyl-1D-myo-inositol 3,5-bisphosphate + H2O <=> 1-Phosphatidyl-1D-myo-inositol 5-phosphate + Orthophosphate (R10928, EC 3.1.3.95). Catalysed by myotubularin-related protein 1/2: 117617226.
- (S)-2-Aminobutanoate <=> 2-Oxobutanoate. (S)-2-Aminobutanoate + 2-Oxoglutarate <=> 2-Oxobutanoate + L-Glutamate (R10991, EC 2.6.1.42). Catalysed by branched-chain amino acid aminotransferase: 117616444, 117631131, 117638154, 117638834.
- (S)-2-Aminobutanoate <=> 2-Oxobutanoate. L-Alanine + 2-Oxobutanoate <=> Pyruvate + (S)-2-Aminobutanoate (R10992, EC 2.6.1.44). Catalysed by alanine-glyoxylate transaminase / (R)-3-amino-2-methylpropionate-pyruvate transaminase: 117627762, 117630011, 117631023.
- (S)-2-Aminobutanoate <=> gamma-L-Glutamyl-L-2-aminobutyrate. ATP + L-Glutamate + (S)-2-Aminobutanoate <=> ADP + Orthophosphate + gamma-L-Glutamyl-L-2-aminobutyrate (R10993, EC 6.3.2.2). Catalysed by glutamate---cysteine ligase: 117627551, 117628997.
- gamma-L-Glutamyl-L-2-aminobutyrate <=> Ophthalmate. ATP + gamma-L-Glutamyl-L-2-aminobutyrate + Glycine <=> ADP + Orthophosphate + Ophthalmate (R10994, EC 6.3.2.3). Catalysed by glutathione synthase: 117631066.
- Polyprenol <=> Dolichol. Dolichol + NADP+ <=> Polyprenol + NADPH + H+ (R12299, EC 1.3.1.94). Catalysed by 3-oxo-5-alpha-steroid 4-dehydrogenase 3 / polyprenol reductase: 117637235.
- Dolichol <=> Dolichyl phosphate. CTP + Dolichol <=> CDP + Dolichyl phosphate (R01018, EC 2.7.1.108). Catalysed by dolichol kinase: 117631569.
- Dolichal <=> ditrans,polycis-Polyprenal. Dolichal + NADP+ <=> ditrans,polycis-Polyprenal + NADPH + H+ (R13444, EC 1.3.1.94). Catalysed by 3-oxo-5-alpha-steroid 4-dehydrogenase 3 / polyprenol reductase: 117637235.
- C22972 <=> C22966 + Hexadecanoic acid. C22972 + H2O <=> C22966 + Hexadecanoic acid (R12687, EC 3.-.-.-). Catalysed by GPI inositol-deacylase: 117621438.
- Daidzin <=> Daidzein. Daidzin + H2O <=> Daidzein + beta-D-Glucose (R13051, EC 3.2.1.21). Catalysed by beta-glucosidase: 117618618, 117618674, 117619788, 117630301, 117630864, 117631141, 117631167, 117631323, 117631361, 117632218, 117633969, 117634249; beta-glucosidase: 117624675, 117626270, 117627723.
- Acyl-[acyl-carrier protein] + Malonyl-[acyl-carrier protein] <=> 3-Oxoacyl-[acyl-carrier protein] + CO2 + Acyl-carrier protein (R02768, EC 2.3.1.179). Catalysed by 3-oxoacyl-[acyl-carrier-protein] synthase II: 117622088, 117622766, 117624004, 117627872, 117634803.

Other genes on the map
- 117615283: cytochrome b-c1 complex subunit Rieske-4, mitochondrial-like [K00411; EC 7.1.1.8]
- 117631766: ubiquinol-cytochrome c reductase subunit 7 [K00417]
- 117613913: cytochrome b-c1 complex subunit 9-like [K00419]
- 117612188: plasma membrane ATPase 4-like [K01535; EC 7.1.2.1]
- 117617875: plasma membrane ATPase 1-like [K01535; EC 7.1.2.1]
- 117620975: ATPase 10, plasma membrane-type [K01535; EC 7.1.2.1]
- 117621050: ATPase 9, plasma membrane-type [K01535; EC 7.1.2.1]
- 117621051: LOW QUALITY PROTEIN: ATPase 10, plasma membrane-type-like [K01535; EC 7.1.2.1]
- 117621984: plasma membrane ATPase 4 [K01535; EC 7.1.2.1]
- 117622931: plasma membrane ATPase 1-like [K01535; EC 7.1.2.1]
- 117627045: ATPase 11, plasma membrane-type [K01535; EC 7.1.2.1]
- 117627310: ATPase 11, plasma membrane-type-like [K01535; EC 7.1.2.1]
- 117633791: ATPase 8, plasma membrane-type [K01535; EC 7.1.2.1]
- atpI (32883003): ATP synthase CF0 subunit IV [K02108]
- 117614731: ATP synthase subunit b', chloroplastic [K02109]
- atpF (32882949): ATP synthase CF0 subunit I [K02109]
- atpH (32882960): ATP synthase CF0 subunit III [K02110]
- 117613533: ATP synthase subunit alpha, chloroplastic [K02111; EC 7.1.2.2, 7.2.2.1]
- 117628879: ATP synthase subunit alpha, chloroplastic-like [K02111; EC 7.1.2.2, 7.2.2.1]
- atpA (32883043): ATP synthase CF1 alpha subunit [K02111; EC 7.1.2.2, 7.2.2.1]
- 117630164: ATP synthase subunit beta, chloroplastic-like [K02112; EC 7.1.2.2, 7.2.2.1]
- 117635817: ATP synthase subunit beta, chloroplastic [K02112; EC 7.1.2.2, 7.2.2.1]
- atpB (32882991): ATP synthase CF1 beta subunit [K02112; EC 7.1.2.2, 7.2.2.1]
- 117618949: uncharacterized protein LOC117618949 [K02113]
- 117636597: ATP synthase delta chain, chloroplastic [K02113]
- atpE (32883053): ATP synthase CF1 epsilon subunit [K02114]
- 117623990: ATP synthase gamma chain, chloroplastic [K02115]
- 117624774: ATP synthase gamma chain, chloroplastic-like [K02115]
- 117612895: F-type H+-transporting ATPase subunit c [K02128]
- 117627019: ATP synthase subunit beta, mitochondrial [K02133; EC 7.1.2.2]
- 117634555: ATP synthase subunit beta, mitochondrial isoform X1 [K02133; EC 7.1.2.2]
- 117634572: ATP synthase subunit beta, mitochondrial isoform X1 [K02133; EC 7.1.2.2]
- 117623368: F-type H+-transporting ATPase subunit epsilon [K02135]
- 117627044: F-type H+-transporting ATPase subunit gamma [K02136]
- 117618595: F-type H+-transporting ATPase subunit O [K02137]
- 117617962: F-type H+-transporting ATPase subunit d [K02138]
- 117622577: uncharacterized protein LOC117622577 [K02140]
- 117617594: V-type H+-transporting ATPase subunit H [K02144]
- 117620709: V-type proton ATPase catalytic subunit A [K02145; EC 7.1.2.2]
- 117621445: V-type proton ATPase subunit d2 [K02146]
- 117636522: V-type proton ATPase subunit B2 [K02147]
- 117621232: V-type H+-transporting ATPase subunit D [K02149]
- 117620770: V-type proton ATPase subunit G-like [K02152]
- 117615739: V-type proton ATPase subunit a3-like isoform X1 [K02154]
- 117630923: V-type proton ATPase subunit a1 [K02154]
- 117637132: V-type proton ATPase subunit a3-like [K02154]
- 117637133: V-type proton ATPase subunit a3-like [K02154]
- 117617937: V-type proton ATPase 16 kDa proteolipid subunit [K02155]
- 117634278: V-type proton ATPase 16 kDa proteolipid subunit [K02155]
- 117622370: cytochrome c oxidase assembly protein COX11, mitochondrial-like [K02258]
- 117635915: cytochrome c oxidase assembly protein COX11, mitochondrial-like [K02258]
- 117624790: cytochrome c oxidase copper chaperone 1-like [K02260]
- 117633168: cytochrome c oxidase subunit 6a [K02266]
- 117616491: cytochrome c oxidase subunit 6b-3 isoform X1 [K02267]
- petA (32882976): cytochrome f [K02634]
- petB (32883005): cytochrome b6 [K02635]
- petD (32882959): cytochrome b6/f complex subunit IV [K02637]
- 117626216: plastocyanin [K02638]
- 117616220: ferredoxin, root R-B2-like [K02639]
- 117627655: LOW QUALITY PROTEIN: ferredoxin C 2, chloroplastic [K02639]
- 117627720: ferredoxin [K02639]
- 117629656: ferredoxin, root R-B1 [K02639]
- 117634697: ferredoxin C 1, chloroplastic [K02639]
- petG (32883021): cytochrome b6/f complex subunit V [K02640]
- 117626468: ferredoxin--NADP reductase, root isozyme, chloroplastic [K02641; EC 1.18.1.2]
- 117633651: ferredoxin--NADP reductase, leaf isozyme, chloroplastic isoform X1 [K02641; EC 1.18.1.2]
- 117628527: photosystem I reaction center subunit II, chloroplastic-like [K02692]
- 117612264: photosystem I reaction center subunit IV B, chloroplastic [K02693]
- 117624408: photosystem I reaction center subunit III, chloroplastic [K02694]
- 117621377: photosystem I reaction center subunit VI, chloroplastic-like [K02695]
- psaI (32882955): photosystem I subunit VIII [K02696]
- psaJ (32883051): photosystem I subunit IX [K02697]
- 117625118: photosystem I reaction center subunit psaK, chloroplastic [K02698]
- 117629888: photosystem I reaction center subunit XI, chloroplastic [K02699]
- 117624500: photosystem I reaction center subunit N, chloroplastic [K02701]
- psbB (32882946): photosystem II CP47 chlorophyll apoprotein [K02704]
- psbC (32882965): photosystem II CP43 chlorophyll apoprotein [K02705]
- psbE (32883013): photosystem II cytochrome b559 alpha subunit [K02707]
- psbF (32883014): photosystem II cytochrome b559 beta subunit [K02708]
- psbH (32883011): photosystem II phosphoprotein [K02709]
- psbI (32883008): photosystem II protein I [K02710]
- psbJ (32882971): photosystem II protein J [K02711]
- psbK (32883042): photosystem II protein K [K02712]
- psbL (32883012): photosystem II protein L [K02713]
- psbM (32883023): photosystem II protein M [K02714]
- 117634358: oxygen-evolving enhancer protein 1, chloroplastic [K02716]
- 117619217: psbP-like protein 1, chloroplastic [K02717]
- 117623124: oxygen-evolving enhancer protein 2, chloroplastic [K02717]
- psbT (32882948): photosystem II protein T [K02718]
- 117636674: photosystem II reaction center W protein, chloroplastic [K02721]
- 117612140: photosystem II core complex proteins psbY, chloroplastic [K02723]
- lhbA (32883022): LhbA [K02724]
- 117624705: photosystem II 10 kDa polypeptide, chloroplastic [K03541]
- 117636943: photosystem II 22 kDa protein, chloroplastic [K03542]
- 117635919: V-type H+-transporting ATPase 21kDa proteolipid subunit [K03661]
- petN (32883027): cytochrome b6/f complex subunit VIII [K03689]
- 117621441: external alternative NAD(P)H-ubiquinone oxidoreductase B3, mitochondrial-like isoform X1 [K03885; EC 1.6.5.9]
- 117621442: external alternative NAD(P)H-ubiquinone oxidoreductase B1, mitochondrial [K03885; EC 1.6.5.9]
- 117624899: internal alternative NAD(P)H-ubiquinone oxidoreductase A1, mitochondrial-like [K03885; EC 1.6.5.9]
- 117624967: external alternative NAD(P)H-ubiquinone oxidoreductase B3, mitochondrial [K03885; EC 1.6.5.9]
- 117632121: internal alternative NAD(P)H-ubiquinone oxidoreductase A2, mitochondrial-like [K03885; EC 1.6.5.9]
- 117629833: NADH dehydrogenase [ubiquinone] iron-sulfur protein 4, mitochondrial [K03937]
- 117638730: NADH dehydrogenase [ubiquinone] iron-sulfur protein 4, mitochondrial-like [K03937]
- 117636453: NADH dehydrogenase (ubiquinone) Fe-S protein 5 [K03938]
- 117618725: NADH dehydrogenase (ubiquinone) Fe-S protein 6 [K03939]
- 117629609: NADH dehydrogenase (ubiquinone) 1 alpha subcomplex subunit 1 [K03945]
- 117625152: NADH dehydrogenase (ubiquinone) 1 alpha subcomplex subunit 2 [K03946]
- 117618903: NADH dehydrogenase (ubiquinone) 1 alpha subcomplex subunit 5 [K03949]
- 117620303: NADH dehydrogenase (ubiquinone) 1 alpha subcomplex subunit 6 [K03950]
- 117616248: NADH dehydrogenase (ubiquinone) 1 alpha subcomplex subunit 8 [K03952]
- 117638205: NADH dehydrogenase (ubiquinone) 1 alpha subcomplex subunit 9 [K03953]
- 117616118: NADH dehydrogenase (ubiquinone) 1 beta subcomplex subunit 7 [K03963]
- 117612128: NADH dehydrogenase (ubiquinone) 1 beta subcomplex subunit 9 [K03965]
- 117628447: NADH dehydrogenase (ubiquinone) 1 beta subcomplex subunit 10 [K03966]
- 117622602: GPI-anchor transamidase subunit GAA1 [K05289]
- 117630002: GPI-anchor transamidase subunit K [K05290]
- 117638262: GPI-anchor transamidase subunit S [K05291]
- 117637303: GPI-anchor transamidase subunit T [K05292]
- 117628833: GPI-anchor transamidase subunit U [K05293]
- 117614876: cytochrome c [K08738]
- 117624401: photosynthetic NDH subunit of lumenal location 3, chloroplastic [K08901]
- 117624610: oxygen-evolving enhancer protein 3, chloroplastic-like [K08901]
- 117635296: photosynthetic NDH subunit of lumenal location 3, chloroplastic-like isoform X1 [K08901]
- 117620805: photosystem II repair protein PSB27-H1, chloroplastic [K08902]
- 117637215: photosystem II reaction center PSB28 protein, chloroplastic [K08903]
- 117632318: photosystem I reaction center subunit V, chloroplastic [K08905]
- 117625719: cytochrome c6, chloroplastic isoform X1 [K08906]
- 117636787: light-harvesting complex I chlorophyll a/b binding protein 1 [K08907]
- 117621407: light-harvesting complex I chlorophyll a/b binding protein 3 [K08909]
- 117629310: light-harvesting complex I chlorophyll a/b binding protein 4 [K08910]
- 117626183: light-harvesting complex I chlorophyll a/b binding protein 5 [K08911]
- 117621035: chlorophyll a-b binding protein of LHCII type 1-like [K08912]
- 117621036: chlorophyll a-b binding protein of LHCII type 1-like [K08912]
- 117624614: chlorophyll a-b binding protein of LHCII type 1 [K08912]
- 117621287: light-harvesting complex II chlorophyll a/b binding protein 2 [K08913]
- 117624470: light-harvesting complex II chlorophyll a/b binding protein 3 [K08914]
- 117636732: light-harvesting complex II chlorophyll a/b binding protein 5 [K08916]
- 117624099: light-harvesting complex II chlorophyll a/b binding protein 6 [K08917]
- 117633799: delta(12)-fatty-acid desaturase FAD2 [K10256; EC 1.14.19.6, 1.14.19.22]
- 117619974: NADH dehydrogenase (ubiquinone) 1 alpha subcomplex subunit 12 [K11352]
- 117618646: NADH dehydrogenase (ubiquinone) 1 alpha subcomplex subunit 13 [K11353]
- 117627731: light-harvesting complex II chlorophyll a/b binding protein 7 [K14172]
- 117632302: photosystem I subunit O [K14332]
- 117614862: alpha-(1,4)-fucosyltransferase [K14412; EC 2.4.1.65]
- 117634137: beta-1,3-galactosyltransferase [K14413; EC 2.4.1.-]
- 117623458: prenylcysteine alpha-carboxyl methylesterase [K15889; EC 3.1.1.-]
- 117637407: prenylcysteine alpha-carboxyl methylesterase [K15889; EC 3.1.1.-]
- 117615275: putative membrane-bound O-acyltransferase C24H6.01c [K25162]

Name of this pathway: Metabolic pathways - Prunus dulcis (almond)
KEGG pathway pdul01100

Modules complete in this genome
- Lysine biosynthesis, DAP aminotransferase pathway, aspartate => lysine (M00527)
- Tocopherol/tocotorienol biosynthesis, homogentisate + phytyl/geranylgeranyl-PP => tocopherol/tocotorienol (M00112)
- Jasmonic acid biosynthesis (M00113)
- Valine/isoleucine biosynthesis, pyruvate => valine / 2-oxobutanoate => isoleucine (M00019)
- Serine biosynthesis, glycerate-3P => serine (M00020)
- Cysteine biosynthesis, serine => cysteine (M00021)
- Shikimate pathway, phosphoenolpyruvate + erythrose-4P => chorismate (M00022)
- Tryptophan biosynthesis, chorismate => tryptophan (M00023)
- GABA (gamma-Aminobutyrate) shunt (M00027)
- Riboflavin biosynthesis, plants and bacteria, GTP => riboflavin/FMN/FAD (M00125)
- Tetrahydrofolate biosynthesis, GTP => THF (M00126)
- Ethylene biosynthesis, methionine => ethylene (M00368)
- C10-C20 isoprenoid biosynthesis, bacteria (M00364)
- C10-C20 isoprenoid biosynthesis, plants (M00366)
- Histidine biosynthesis, PRPP => histidine (M00026)
- Ornithine biosynthesis, glutamate => ornithine (M00028)
- Pyrimidine degradation, uracil => beta-alanine, thymine => 3-aminoisobutanoate (M00046)
- Guanine ribonucleotide biosynthesis, IMP => GDP,GTP (M00050)
- Pyrimidine ribonucleotide biosynthesis, UMP => UDP/UTP,CDP/CTP (M00052)
- Inositol phosphate metabolism, Ins(1,3,4)P3 => phytate (M00132)
- Polyamine biosynthesis, arginine => ornithine => putrescine (M00134)
- Deoxyribonucleotide biosynthesis, ADP/GDP/CDP/UDP => dATP/dGTP/dCTP/dUTP (M00053)
- Methionine salvage pathway (M00034)
- Leucine degradation, leucine => acetoacetate + acetyl-CoA (M00036)
- Tyrosine biosynthesis, chorismate => arogenate => tyrosine (M00040)
- beta-Oxidation, acyl-CoA synthesis (M00086)
- Flavanone biosynthesis, phenylalanine => naringenin (M00137)
- Flavonoid biosynthesis, naringenin => pelargonidin (M00138)
- C1-unit interconversion, prokaryotes (M00140)
- N-glycan precursor biosynthesis (M00055)
- Monolignol biosynthesis, phenylalanine/tyrosine => monolignol (M00039)
- Tyrosine degradation, tyrosine => homogentisate (M00044)
- Castasterone biosynthesis, plants, campesterol => castasterone (M00371)
- NAD(P)H:quinone oxidoreductase, chloroplasts and cyanobacteria (M00145)
- Citrate cycle, first carbon oxidation, oxaloacetate => 2-oxoglutarate (M00010)
- Glyoxylate cycle (M00012)
- Glycolysis, core module involving three-carbon compounds (M00002)
- Gluconeogenesis, oxaloacetate => fructose-6P (M00003)
- Pentose phosphate pathway (Pentose phosphate cycle) (M00004)
- PRPP biosynthesis, ribose-5P => PRPP (M00005)
- Pentose phosphate pathway, oxidative phase, glucose-6P => ribulose-5P (M00006)
- Glycolysis (Embden-Meyerhof pathway), glucose => pyruvate (M00001)
- Abscisic acid biosynthesis, plants, 9'-cis-neoxanthin/9-cis-violaxanthin => abscisic acid (M00372)
- Ascorbate biosynthesis, plants, fructose-6P => ascorbate (M00114)
- NAD biosynthesis, aspartate => quinolinate => NAD (M00115)
- Glutathione biosynthesis, glutamate => glutathione (M00118)
- Fatty acid elongation in endoplasmic reticulum (M00415)
- Pentose phosphate pathway, non-oxidative phase, fructose-6P => ribose-5P (M00007)
- Proline biosynthesis, glutamate => proline (M00015)
- Methionine biosynthesis, aspartate => homoserine => methionine (M00017)
- Threonine biosynthesis, aspartate => homoserine => threonine (M00018)
- Coenzyme A biosynthesis, pantothenate => CoA (M00120)
- Biotin biosynthesis, pimeloyl-ACP/CoA => biotin (M00123)
- C5 isoprenoid biosynthesis, mevalonate pathway (M00095)
- C5 isoprenoid biosynthesis, non-mevalonate pathway (M00096)
- Acylglycerol degradation (M00098)
- Sphingosine biosynthesis (M00099)
- Sphingosine degradation (M00100)
- C4-dicarboxylic acid cycle, phosphoenolpyruvate carboxykinase type (M00170)
- C4-dicarboxylic acid cycle, NAD - malic enzyme type (M00171)
- C4-dicarboxylic acid cycle, NADP - malic enzyme type (M00172)
- UDP-Glc biosynthesis, Glc => UDP-Glc (M00549)
- Betaine biosynthesis, choline => betaine (M00555)
- Glycine cleavage system (M00621)
- Assimilatory nitrate reduction, nitrate => ammonia (M00531)
- Photorespiration (M00532)
- N-glycosylation by oligosaccharyltransferase (M00072)
- N-glycan precursor trimming (M00073)
- Isoleucine biosynthesis, threonine => 2-oxobutanoate => isoleucine (M00570)
- F-type ATPase, prokaryotes and chloroplasts (M00157)
- Leucine biosynthesis, 2-oxoisovalerate => 2-oxoisocaproate (M00432)
- Pectin degradation (M00081)
- Fatty acid biosynthesis, initiation (M00082)
- Fatty acid biosynthesis, elongation (M00083)
- Photosystem II (M00161)
- CAM (Crassulacean acid metabolism), dark (M00168)
- Pyruvate oxidation, pyruvate => acetyl-CoA (M00307)
- beta-Oxidation (M00087)
- Triacylglycerol biosynthesis (M00089)
- Phosphatidylethanolamine (PE) biosynthesis, ethanolamine => PE (M00092)
- Ceramide biosynthesis (M00094)
- Photosystem I (M00163)
- Reductive pentose phosphate cycle (Calvin cycle) (M00165)
- CAM (Crassulacean acid metabolism), light (M00169)
- Arginine biosynthesis, ornithine => arginine (M00844)
- Glycogen biosynthesis, glucose-1P => glycogen/starch (M00854)
- Lipoic acid biosynthesis, plants and bacteria, octanoyl-ACP => dihydrolipoyl-E2/H (M00881)
- Lipoic acid biosynthesis, eukaryotes, octanoyl-ACP => dihydrolipoyl-H (M00882)
- Molybdenum cofactor biosynthesis, GTP => molybdenum cofactor (M00880)
- UDP-GlcNAc biosynthesis, eukaryotes, Fru-6P => UDP-GlcNAc (M00892)
- Phenylalanine biosynthesis, chorismate => arogenate => phenylalanine (M00910)
- Pyrimidine deoxyribonucleotide biosynthesis, UDP => dTTP (M00938)
- Gibberellin A12 biosynthesis, plants, GAPP => GA12 (M00927)
- Flavanone biosynthesis, p-coumaroyl-CoA => liquiritigenin (M00940)
- Proline degradation, proline => glutamate (M00970)
- Proline metabolism (M00972)
- Phytosterol biosynthesis, squalene 2,3-epoxide => campesterol/sitosterol (M00917)
- Phylloquinone biosynthesis, chorismate (+ phytyl-PP) => phylloquinol (M00932)
- Plastoquinone biosynthesis, homogentisate + solanesyl-PP => plastoquinol (M00933)
- Pyridoxal phosphate biosynthesis, R5P + glyceraldehyde-3P + glutamine => pyridoxal-P (M00916)
- Thiamine salvage pathway, HMP/HET => TMP (M00899)
- Melatonin biosynthesis, plants, tryptophan => serotonin => melatonin (M00936)
- Gibberellin A4/A1 biosynthesis, plants, GA12/GA53 => GA4/GA1 (M00928)
- UDP-L-Ara biosynthesis, L-Ala => UDP-L-Ala (M00998)
- GDP-L-Fuc biosynthesis, GDP-Man => GDP-L-Fuc (M01016)
- UDP-Xyl/L-Ara biosynthesis, UDP-Glc => UDP-Xyl => UDP-L-Ala (M00997)
- Lutein biosynthesis, plants, lycopene => lutein (M01040)
- UDP-GlcA/GalA biosynthesis, UDP-Glc => UDP-GlcA => UDP-GalA (M00999)
- Sulfoquinovosyldiacylglycerol (SQDG) biosynthesis, glucose-1P => SQDG (M01048)
- UDP-GlcA biosynthesis, myo-inositol => GlcA => UDP-GlcA (M00994)
- Xanthophyll cycle (M01046)
- UDP-GlcNAc biosynthesis, GlcNAc => UDP-GlcNAc (M01003)
- GDP-Man biosynthesis, Man => GDP-Man (M01015)
- Assimilatory sulfate reduction, plants, sulfate => H2S (M00987)
- Zeaxanthin biosynthesis, lycopene => beta-carotene => zeaxanthin (M01045)
- GDP-L-Fuc biosynthesis, L-Fuc => GDP-L-Fuc (M01001)
- GDP-Man biosynthesis, Fru-6P => GDP-Man (M01000)

Related pathways
- Glycolysis / Gluconeogenesis; Citrate cycle (TCA cycle); Pentose phosphate pathway; Pentose and glucuronate interconversions; Fructose and mannose metabolism; Galactose metabolism; Ascorbate and aldarate metabolism; Fatty acid biosynthesis; Fatty acid elongation; Fatty acid degradation; Cutin, suberine and wax biosynthesis; Steroid biosynthesis; Ubiquinone and other terpenoid-quinone biosynthesis; Oxidative phosphorylation; Photosynthesis; Photosynthesis - antenna proteins; Arginine biosynthesis; Purine metabolism; Caffeine metabolism; Pyrimidine metabolism; Alanine, aspartate and glutamate metabolism; Glycine, serine and threonine metabolism; Monobactam biosynthesis; Cysteine and methionine metabolism; Valine, leucine and isoleucine degradation; Valine, leucine and isoleucine biosynthesis; Lysine biosynthesis; Lysine degradation; Arginine and proline metabolism; Histidine metabolism; Tyrosine metabolism; Phenylalanine metabolism; Tryptophan metabolism; Phenylalanine, tyrosine and tryptophan biosynthesis; beta-Alanine metabolism; Taurine and hypotaurine metabolism; Phosphonate and phosphinate metabolism; Selenocompound metabolism; Cyanoamino acid metabolism; D-Amino acid metabolism; Glutathione metabolism; Starch and sucrose metabolism; N-Glycan biosynthesis; Other glycan degradation; Various types of N-glycan biosynthesis; Other types of O-glycan biosynthesis; Amino sugar and nucleotide sugar metabolism; Glycosaminoglycan degradation; Exopolysaccharide biosynthesis; Glycerolipid metabolism; Inositol phosphate metabolism; Glycosylphosphatidylinositol (GPI)-anchor biosynthesis; Glycerophospholipid metabolism; Ether lipid metabolism; Arachidonic acid metabolism; Linoleic acid metabolism; alpha-Linolenic acid metabolism; Sphingolipid metabolism; Glycosphingolipid biosynthesis - lacto and neolacto series; Glycosphingolipid biosynthesis - globo and isoglobo series; Glycosphingolipid biosynthesis - ganglio series; Pyruvate metabolism; Glyoxylate and dicarboxylate metabolism; Propanoate metabolism; Butanoate metabolism; C5-Branched dibasic acid metabolism; One carbon pool by folate; Carbon fixation by Calvin cycle; Thiamine metabolism; Riboflavin metabolism; Vitamin B6 metabolism; Nicotinate and nicotinamide metabolism; Pantothenate and CoA biosynthesis; Biotin metabolism; Lipoic acid metabolism; Folate biosynthesis; Porphyrin metabolism; Terpenoid backbone biosynthesis; Indole alkaloid biosynthesis; Monoterpenoid biosynthesis; Diterpenoid biosynthesis; Brassinosteroid biosynthesis; Carotenoid biosynthesis; Zeatin biosynthesis; Sesquiterpenoid and triterpenoid biosynthesis; Nitrogen metabolism; Sulfur metabolism; Phenylpropanoid biosynthesis; Flavonoid biosynthesis; Anthocyanin biosynthesis; Isoflavonoid biosynthesis; Flavone and flavonol biosynthesis; Isoquinoline alkaloid biosynthesis; Tropane, piperidine and pyridine alkaloid biosynthesis; Betalain biosynthesis; Glucosinolate biosynthesis; Biosynthesis of various plant secondary metabolites; Biosynthesis of unsaturated fatty acids
